Cardiolipin Biosynthesis CL(22:6(4Z,7Z,10Z,13Z,16Z,19Z)/22:5(7Z,10Z,13Z,16Z,19Z)/16:0/22:6(4Z,7Z,10Z,13Z,16Z,19Z)) (SMP0255554)

Organism: Homo sapiens
Category: Metabolite Pathway / Metabolic

Summary
Cardiolipin (CL) is an important component of the inner mitochondrial membrane where it constitutes about 20% of the total lipid composition. It is essential for the optimal function of numerous enzymes that are involved in mitochondrial energy metabolism (Wikipedia). Cardiolipin biosynthesis occurs mainly in the mitochondria, but there also exists an alternative synthesis route for CDP-diacylglycerol that takes place in the endoplasmic reticulum. This second route may supplement this pathway. All membrane-localized enzymes are coloured dark green in the image. First, dihydroxyacetone phosphate (or glycerone phosphate) from glycolysis is used by the cytosolic enzyme glycerol-3-phosphate dehydrogenase [NAD(+)] to synthesize sn-glycerol 3-phosphate. Second, the mitochondrial outer membrane enzyme glycerol-3-phosphate acyltransferase esterifies an acyl-group to the sn-1 position of sn-glycerol 3-phosphate to form 1-acyl-sn-glycerol 3-phosphate (lysophosphatidic acid or LPA). Third, the enzyme 1-acyl-sn-glycerol-3-phosphate acyltransferase converts LPA into phosphatidic acid (PA or 1,2-diacyl-sn-glycerol 3-phosphate) by esterifying an acyl-group to the sn-2 position of the glycerol backbone. PA is then transferred to the inner mitochondrial membrane to continue cardiolipin synthesis. Fourth, magnesium-dependent phosphatidate cytidylyltransferase catalyzes the conversion of PA into CDP-diacylglycerol. Fifth, CDP-diacylglycerol--glycerol-3-phosphate 3-phosphatidyltransferase synthesizes phosphatidylglycerophosphate (PGP). Sixth, phosphatidylglycerophosphatase and protein-tyrosine phosphatase dephosphorylates PGP to form phosphatidylglycerol (PG). Last, cardiolipin synthase catalyzes the synthesis of cardiolipin by transferring a phosphatidyl group from a second CDP-diacylglycerol to PG. It requires a divalent metal cation cofactor.

Reactions among these elements
1. Dihydroxyacetone phosphate + NADH => Glycerol 3-phosphate + NAD; catalysed by Glycerol-3-phosphate dehydrogenase [NAD(+)], cytoplasmic (GPD1)
2. Docosahexaenoyl-CoA + Glycerol 3-phosphate => Coenzyme A + LysoPA(22:6(4Z,7Z,10Z,13Z,16Z,19Z)/0:0); catalysed by Glycerol-3-phosphate acyltransferase (GPAM)
3. LysoPA(22:6(4Z,7Z,10Z,13Z,16Z,19Z)/0:0) + Clupanodonoyl-CoA => PA(22:6(4Z,7Z,10Z,13Z,16Z,19Z)/22:5(7Z,10Z,13Z,16Z,19Z)) + Coenzyme A; catalysed by 1-Acyl-sn-glycerol-3-phosphate acyltransferase epsilon (AGPAT5)
4. Cytidine triphosphate + PA(22:6(4Z,7Z,10Z,13Z,16Z,19Z)/22:5(7Z,10Z,13Z,16Z,19Z)) => Pyrophosphate + CDP-DG(22:6(4Z,7Z,10Z,13Z,16Z,19Z)/22:5(7Z,10Z,13Z,16Z,19Z)); catalysed by Phosphatidate cytidylyltransferase 2 (CDS2)
5. CDP-DG(22:6(4Z,7Z,10Z,13Z,16Z,19Z)/22:5(7Z,10Z,13Z,16Z,19Z)) + Glycerol 3-phosphate => PGP(22:6(4Z,7Z,10Z,13Z,16Z,19Z)/22:5(7Z,10Z,13Z,16Z,19Z)) + Cytidine monophosphate; catalysed by CDP-diacylglycerol--glycerol-3-phosphate 3-phosphatidyltransferase, mitochondrial (PGS1)

Proteins
Glycerol-3-phosphate dehydrogenase [NAD(+)], cytoplasmic (GPD1, P21695); 1-Acyl-sn-glycerol-3-phosphate acyltransferase epsilon (AGPAT5, Q9NUQ2); Phosphatidate cytidylyltransferase 2 (CDS2, O95674); CDP-diacylglycerol--glycerol-3-phosphate 3-phosphatidyltransferase, mitochondrial (PGS1, Q32NB8); Phosphatidylglycerophosphatase and protein-tyrosine phosphatase 1 (PTPMT1, Q8WUK0); Cardiolipin synthase (CRLS1, Q9UJA2); Glycerol-3-phosphate acyltransferase

Genes in the diagram
GPAM

Metabolites
CDP-DG(16:0/22:6(4Z,7Z,10Z,13Z,16Z,19Z)); CDP-DG(22:6(4Z,7Z,10Z,13Z,16Z,19Z)/22:5(7Z,10Z,13Z,16Z,19Z)); Clupanodonoyl-CoA; Coenzyme A; Cytidine monophosphate; Cytidine triphosphate; Dihydroxyacetone phosphate; Docosahexaenoyl-CoA; Glycerol 3-phosphate; Hydrogen Ion; LysoPA(22:6(4Z,7Z,10Z,13Z,16Z,19Z)/0:0); NAD; NADH; PA(22:6(4Z,7Z,10Z,13Z,16Z,19Z)/22:5(7Z,10Z,13Z,16Z,19Z)); PG(16:0/16:0); PGP(22:6(4Z,7Z,10Z,13Z,16Z,19Z)/22:5(7Z,10Z,13Z,16Z,19Z)); Phosphate; Pyrophosphate; Water

References
PMID 16678169, PMID 21173190, PMID 22409430, PMID 16460752, PMID 24549054, PMID 7772607, PMID 14702039, PMID 17974005